One subsystem of TBepi4208 (celawson87/reverseEcology), a genome-scale metabolic model of an organism or community that the file does not name: 5 reactions and 4 genes.
The model file names no subsystems; reactions are grouped by the subsystem or pathway that their identifiers have in BiGG, VMH, KEGG or MetaCyc, so a group may be only a fragment of its pathway.

- H2O + DKDI -> H+ + 5-Deoxy glucuronic acid in the cytosol. rxn12147 (EC 3.7.1.-, 3.7.1.22), encoded by TBepi4208_CDS_329.
- 5-Deoxy glucuronic acid <-> DKH in the cytosol. rxn12146 (EC 5.3.1.-), encoded by TBepi4208_CDS_36.
- H2O + Inositol 4-phosphate -> Phosphate + H+ + L-Inositol in the cytosol. myo-Inositol 4-phosphate phosphahydrolase (EC 3.1.3.25), encoded by TBepi4208_CDS_109.
- H2O + Inositol 1-phosphate -> Phosphate + H+ + L-Inositol in the cytosol. myo-Inositol 1-phosphate phosphahydrolase (EC 3.1.3.25), encoded by TBepi4208_CDS_109.
- DKHP <-> Glycerone-phosphate + 3-Oxopropanoate in the cytosol. 5-Dehydro-2-deoxy-D-glyconate-6-phosphate (EC 4.1.2.29), encoded by TBepi4208_CDS_38.

Genes: TBepi4208_CDS_329, TBepi4208_CDS_109, TBepi4208_CDS_36, TBepi4208_CDS_38

Subsystem: Inositol phosphate metabolism